AGORA2 Staphylococcus epidermidis NIH051668: Flavonoid, isoflavonoid, and polyphenol metabolism
Organism: Staphylococcus epidermidis NIH051668
17 reactions and 16 genes.

reaction | equation | compartment | EC | gene rule | PMID
AMZMT: S-Adenosyl-L-methionine:zymosterol C-methyltransferase | S-Adenosyl-L-methionine + zymosterol <-> S-Adenosyl-L-homocysteine + Fecosterol + H+ | cytosol | - | HMPREF1386_RS08505 or EQW00_RS07065 | -
CARTNLMT: S-Adenosyl-L-methionine: Cycloartenol Methyltransferase | S-Adenosyl-L-methionine + Cycloartenol <-> 24-Methylenecycloartanol + S-Adenosyl-L-homocysteine + H+ | cytosol | - | HMPREF1386_RS08505 or EQW00_RS07065 | -
MDHHTMT: S-adenosyl-L-methionine:16-methoxy-2,3-dihydro-3-hydroxytabersonine N-methyltransferase | 16-Methoxy-2,3-dihydro-3-hydroxytabersonine + S-Adenosyl-L-methionine <-> S-Adenosyl-L-homocysteine + Deacetoxyvindoline + H+ | cytosol | - | panB or HMPREF1386_RS04605 | -
DOLH: Deoxylimonate A-ring-lactonohydrolase | Deoxylimonate + H2O <-> Deoxylimononic acid D-ring-lactone + H+ | cytosol | - | EQW00_RS07735 or HMPREF1386_RS07020 or WP_002484455.1 or HMPREF1386_RS09380 | -
GCNCNR: Gamma-Coniceine reductase | gamma-Coniceine + NADPH <-> Coniine + NADP+ | cytosol | - | WP_002438089.1 | -
HCCOAHCLT: hydroxycinnamoyl-CoA:anthocyanidin 3,5-diglucoside 5-O-glucoside-6-O-hydroxycinnamoyltransferase | Caffeoyl-CoA + Pelargonidin 3,5-di-beta-D-glucoside <-> CoA + H+ + Pelargonidin 3-glucoside 5-caffeoylglucoside | cytosol | - | HMPREF1386_RS00370 | -
HCCOAHCMLT: hydroxycinnamoyl-CoA:anthocyanidin 3,5-diglucoside 5-O-glucoside-6-O-hydroxycinnamoyltransferase | Caffeoyl-CoA + Delphinidin 3,5-diglucoside <-> CoA + Delphinidin 3-glucoside 5-caffoyl-glucoside + H+ | cytosol | - | HMPREF1386_RS00370 | -
HCCOAHCT: hydroxycinnamoyl-CoA:anthocyanidin 3,5-diglucoside 5-O-glucoside-6-O-hydroxycinnamoyltransferase | 4-coumaroyl-CoA(4-) + Pelargonidin 3,5-di-beta-D-glucoside <-> Pelargonidin 3-O-beta-D-glucoside 5-O-(6-coumaroyl-beta-D-glucoside) + CoA | cytosol | - | HMPREF1386_RS00370 | -
HCLCOAHCT: hydroxycinnamoyl-CoA:anthocyanidin 3,5-diglucoside 5-O-glucoside-6-O-hydroxycinnamoyltransferase | 4-coumaroyl-CoA(4-) + Delphinidin 3,5-diglucoside <-> Delphinidin 3-O-beta-D-glucoside 5-O-(6-coumaroyl-beta-D-glucoside) + CoA | cytosol | - | HMPREF1386_RS00370 | -
HCMLCOAHCLT: hydroxycinnamoyl-CoA:anthocyanidin 3,5-diglucoside 5-O-glucoside-6-O-hydroxycinnamoyltransferase | Caffeoyl-CoA + Cyanin <-> Cyanidin 3-glucoside 5-caffeoylglucoside + CoA + H+ | cytosol | - | HMPREF1386_RS00370 | -
HCMLCOAHCT: hydroxycinnamoyl-CoA:anthocyanidin 3,5-diglucoside 5-O-glucoside-6-O-hydroxycinnamoyltransferase | 4-coumaroyl-CoA(4-) + Cyanin <-> Cyanidin 3-O-beta-D-glucoside 5-O-(6-coumaroyl-beta-D-glucoside) + CoA | cytosol | - | HMPREF1386_RS00370 | -
MBFRLAAH: 4-Methylumbelliferyl-acetate acylhydrolase | 4-Methylumbelliferyl acetate + H2O <-> Acetate + H+ + Hymecromone | cytosol | - | EQW00_RS09080 | -
MNDLTOR: (R)-mandelate:NAD+ 2-oxidoreductase | NAD+ + (R)-Mandelate <-> Benzoylformate + H+ + NADH | cytosol | - | HMPREF1386_RS08720 or EQW00_RS07295 | -
RCTRNLOR: (R)-(+)-Citronellal:NAD+ Oxidoreductase | H2O + NAD+ + (R)-(+)-Citronellal <-> Citronellate + 2 H+ + NADH | cytosol | - | HMPREF1386_RS08720 or EQW00_RS07295 | -
SCTRNLOR: (S)-(-)-Citronellal:NAD+ Oxidoreductase | H2O + NAD+ + (S)-3,7-Dimethyloct-6-enal <-> Citronellate + 2 H+ + NADH | cytosol | - | HMPREF1386_RS08720 or EQW00_RS07295 | -
VXNTHNNI: violaxanthin-neoxanthin isomerase (epoxide-opening) | Violaxanthin <-> Neoxanthin | cytosol | - | HMPREF1386_RS05265 or EQW00_RS09690 or WP_002456826.1 | -
VXTHNNXI: violaxanthin-neoxanthin isomerase (epoxide-opening) | 9-cis-Neoxanthin <-> 9-cis-Violaxanthin | cytosol | - | EQW00_RS09690 or WP_002456826.1 or HMPREF1386_RS05265 | -

Genes: HMPREF1386_RS08505, EQW00_RS07065, EQW00_RS07735, HMPREF1386_RS07020, WP_002484455.1, HMPREF1386_RS09380, WP_002438089.1, HMPREF1386_RS00370, EQW00_RS09080, panB, HMPREF1386_RS04605, HMPREF1386_RS08720, EQW00_RS07295, HMPREF1386_RS05265, EQW00_RS09690, WP_002456826.1